One subsystem of Path2Models BMID000000141753, a genome-scale metabolic model of Rickettsia rickettsii str. Hlp#2: 4 reactions and 3 genes.
The model assigns no subsystems; reactions are grouped by the KEGG pathway of their KEGG reaction, so a group may be only a fragment of its pathway. Arrows are two-way because the pipeline did not curate directions.

1. Isocitrate:NADP+ oxidoreductase (decarboxylating), EC 1.1.1.42
   CO(2) + 2-oxoglutarate + NADPH <-> NADP(+) + isocitrate(3-)  (intracellular)
   Genes: RPK_01970

2. RX:glutathione R-transferase, EC 2.5.1.18
   hexyl group + R-S-Glutathione <-> glutathione + RX  (intracellular)
   Genes: RPK_02685

3. L-cysteinylglycine dipeptidase, EC 3.4.11.1, 3.4.11.2, 3.4.11.23, 3.4.13.-, 3.4.13.18, 3.4.13.3
   H2O + L-cysteinylglycine <-> glycine + L-cysteine zwitterion  (intracellular)
   Genes: RPK_01010

4. R04951, EC 3.4.11.1, 3.4.11.2, 3.4.11.23, 3.4.13.-
   H2O + R-S-Cysteinylglycine <-> S-alkyl-L-cysteine + glycine  (intracellular)
   Genes: RPK_01010

Subsystem: Glutathione metabolism